# beta-Alanine metabolism - Achromobacter xylosoxidans NBRC 15126 = ATCC 27061
KEGG pathway axn00410
Organism: Achromobacter xylosoxidans NBRC 15126 = ATCC 27061 (Prokaryotes > Bacteria > Betaproteobacteria > Achromobacter)
Projected from a reference pathway through KEGG orthologs, so not all of it need apply to this organism.
Only part of this genome's gene assignments is listed here.
Class: Metabolism > Metabolism of other amino acids

Reactions:
- Propanoyl-CoA <=> Propenoyl-CoA. Electron-transferring flavoprotein + Propanoyl-CoA <=> Reduced electron-transferring flavoprotein + Propenoyl-CoA (R04432, EC 1.3.8.1). Catalysed by butyryl-CoA dehydrogenase: AX27061_2597.
- Propenoyl-CoA <=> 3-Hydroxypropionyl-CoA. 3-Hydroxypropionyl-CoA <=> Propenoyl-CoA + H2O (R03045, EC 4.2.1.17). Catalysed by enoyl-CoA hydratase: AX27061_0400; 3-hydroxyacyl-CoA dehydrogenase / enoyl-CoA hydratase / 3-hydroxybutyryl-CoA epimerase: AX27061_4355.
- 3-Oxopropanoate <=> beta-Alanine. L-Alanine + 3-Oxopropanoate <=> Pyruvate + beta-Alanine (R00907, EC 2.6.1.18). Catalysed by beta-alanine--pyruvate transaminase: AX27061_1496, AX27061_5379.
- beta-Alanine <=> 3-Oxopropanoate. beta-Alanine + 2-Oxoglutarate <=> 3-Oxopropanoate + L-Glutamate (R00908, EC 2.6.1.19). Catalysed by 4-aminobutyrate aminotransferase: AX27061_4326.
- L-Aspartate => beta-Alanine. L-Aspartate <=> beta-Alanine + CO2 (R00489, EC 4.1.1.11). Catalysed by aspartate 1-decarboxylase: AX27061_1964.
- 3-Aminopropanal => beta-Alanine. 3-Aminopropanal + NAD+ + H2O <=> beta-Alanine + NADH + H+ (R00904, EC 1.2.1.3). Catalysed by aldehyde dehydrogenase (NAD+): AX27061_2344.
- 4-Aminobutyraldehyde => 4-Aminobutanoate. 4-Aminobutyraldehyde + NAD+ + H2O <=> 4-Aminobutanoate + NADH + H+ (R02549, EC 1.2.1.3). Catalysed by aldehyde dehydrogenase (NAD+): AX27061_2344.
